Gut microbiome atlas model msp_0054: Polyketide sugar unit biosynthesis
Organism: Bacteroides nordii (metagenomic species pangenome msp_0054)
6 reactions.
The model file names no subsystems; reactions are grouped by the subsystem or pathway that their identifiers have in BiGG, VMH, KEGG or MetaCyc, so a group may be only a fragment of its pathway.

1. dTDP-4-amino-4,6-dideoxy-D-glucose:2-oxoglutarate aminotransferase, EC 2.6.1.33
   2-Oxoglutarate + dTDP-4-amino-4,6-dideoxy-D-glucose -> L-Glutamate + dTDP-4-oxo-6-deoxy-D-glucose  (cytosol)

2. rxn03807, EC 4.2.1.-, 4.2.1.159
   dTDP-4-oxo-6-deoxy-D-glucose -> H2O + dTDP-3,4-dioxo-2,6-dideoxy-D-glucose  (cytosol)

3. dTDP-4-oxo-2,6-dideoxy-D-glucose:NADP+ 3-oxidoreductase, EC 1.1.1.-
   NADPH + H+ + dTDP-3,4-dioxo-2,6-dideoxy-D-glucose <-> NADP + dTDP-4-oxo-2,6-dideoxy-D-glucose  (cytosol)

4. rxn04290, EC 4.2.1.-
   dTDP-4-oxo-6-deoxy-D-glucose -> H2O + H+ + dTDP 1-ester with (6R)-5,6-dihydro-4-hydroxy-6-methyl-5-oxo-2H-pyran  (cytosol)

5. rxn04285, EC 2.6.1.89
   2-Oxoglutarate + dTDP-3-amino-3,6-dideoxy-D-glucose -> L-Glutamate + dTDP-3-oxo-6-deoxy-D-glucose  (cytosol)

6. rxn04288, EC 2.6.1.-
   2-Oxoglutarate + dTDP-3-amino-3,4,6-trideoxy-D-glucose -> L-Glutamate + dTDP-3-oxo-4,6-dideoxy-D-glucose  (cytosol)